# 2-Oxocarboxylic acid metabolism - Fusobacterium watanabei
KEGG pathway fwt01210
Organism: Fusobacterium watanabei (Prokaryotes > Bacteria > Fusobacteriota > Fusobacterium)
Derived from the reference map by orthology, which does not show that the pathway is active here.
Only part of this genome's gene assignments is listed here.
Class: Pathway map

2-Oxocarboxylic acids, also called 2-oxo acids and alpha-keto acids, are the most elementary set of metabolites that includes pyruvate (2-oxopropanoate), 2-oxobutanoate, oxaloacetate (2-oxosuccinate) and 2-oxoglutarate. This diagram illustrates the architecture of chain extension and modification reaction modules for 2-oxocarboxylic acids. The chain extension module RM001 is a tricarboxylic pathway where acetyl-CoA derived carbon is used to extend the chain length by one. The chain modification modules RM002 (including RM032) and RM033, together with a reductive amination step (RC00006 or RC00036), generate basic and branched-chain amino acids, respectively. The modification module RM030 is used in the biosynthesis of glucosinolates, a class of plant secondary metabolites, for conversion to oxime followed by addition of thio-glucose moiety. Furthermore, the chain extension from 2-oxoadipate to 2-oxosuberate is followed by coenzyme B biosynthesis in methonogenic archaea.

Reactions:
  Links 2-Oxoglutarate + L-Phenylalanine and L-Glutamate + Phenylpyruvate. L-Phenylalanine + 2-Oxoglutarate <=> Phenylpyruvate + L-Glutamate (R00694, EC 2.6.1.1). Catalysed by aspartate aminotransferase: aspB (CCUG74246_05890).
  Links 2-Oxoglutarate + L-Tyrosine and L-Glutamate + 3-(4-Hydroxyphenyl)pyruvate. L-Tyrosine + 2-Oxoglutarate <=> 3-(4-Hydroxyphenyl)pyruvate + L-Glutamate (R00734, EC 2.6.1.1). Catalysed by aspartate aminotransferase: aspB.
  Oxaloacetate <=> L-Aspartate. L-Aspartate + 2-Oxoglutarate <=> Oxaloacetate + L-Glutamate (R00355, EC 2.6.1.1). Catalysed by aspartate aminotransferase: aspB.
